One subsystem of AGORA2 Myroides odoratimimus CCUG 10230, a genome-scale metabolic model of Myroides odoratimimus CCUG 10230, version 2.01: 11 reactions and 9 genes.
Reactions are grouped by the subsystem they have in other AGORA2 strains.

1. 3-methyl-2-oxobutanoate hydroxymethyltransferase, EC 2.1.2.11
   3-methyl-2-oxobutanoate + H2O + 5,10-Methylenetetrahydrofolate => 2-Dehydropantoate + 5,6,7,8-Tetrahydrofolate  (cytoplasm)
   Genes: HMPREF9712_RS06110
   MetaNetX MNXR3626

2. 2 dehydropantoate 2 reductase, EC 1.1.1.169
   2-Dehydropantoate + H+ + NADPH <=> NADP+ + (R)-Pantoate  (cytoplasm)
   Genes: HMPREF9712_RS11860 or HMPREF9712_RS09960
   MetaNetX MNXR1788

3. pantothenate synthase, EC 6.3.2.1
   beta-alanine + ATP + (R)-Pantoate => AMP + H+ + (R)-Pantothenate + Diphosphate  (cytoplasm)
   Genes: HMPREF9712_RS01245
   MetaNetX MNXR4088

4. Pantothenate Kinase, EC 2.7.1.33
   ATP + (R)-Pantothenate => D-4-Phosphopantothenate + ADP + H+  (cytoplasm)
   Genes: HMPREF9712_RS03600
   Rhea 16376; KEGG R03018; MetaNetX MNXR103050

5. Phosphopantothenate-Cysteine Ligase, EC 6.3.2.-, 6.3.2.5
   D-4-Phosphopantothenate + ATP + L-cysteine => N-((R)-4-Phosphopantothenoyl)-L-cysteine + AMP + H+ + Diphosphate  (cytoplasm)
   Genes: HMPREF9712_RS16690
   Rhea 25159; KEGG R04230; MetaNetX MNXR103120

6. Phosphopantothenoylcysteine Decarboxylase, EC 4.1.1.36
   N-((R)-4-Phosphopantothenoyl)-L-cysteine + H+ => CO2 + Pantetheine 4-phosphate  (cytoplasm)
   Genes: HMPREF9712_RS16690 and HMPREF9712_RS16690
   Rhea 16796; KEGG R03269; MetaNetX MNXR103098

7. Phosphopantetheine Adenylyltransferase (Ec 2.7.7.3)
   ATP + H+ + Pantetheine 4-phosphate => Dephospho-CoA + Diphosphate  (cytoplasm)
   Genes: HMPREF9712_RS04300
   MetaNetX MNXR4514

8. Dephospho Coenzyme A Kinase, EC 2.7.1.24
   ATP + Dephospho-CoA => ADP + CoA + H+  (cytoplasm)
   Genes: HMPREF9712_RS08365
   Rhea 18248; KEGG R00130; MetaNetX MNXR97762

9. (R)-4-Phosphopantothenate:L-Cysteine Ligase Ec:6.3.2.5
   D-4-Phosphopantothenate + CTP + L-cysteine => N-((R)-4-Phosphopantothenoyl)-L-cysteine + CMP + H+ + Diphosphate  (cytoplasm)
   Genes: HMPREF9712_RS16690
   MetaNetX MNXR4400

10. acyl-carrier protein synthase, EC 2.7.8.7
   apoprotein + CoA => acyl carrier protein + H+ + adenosine 3,5-bismonophosphate(4-)  (cytoplasm)
   MetaNetX MNXR81542

11. [acyl-carrier-protein] phosphodiesterase, EC 3.1.4.14
   acyl carrier protein + H2O => apoprotein + H+ + Pantetheine 4-phosphate  (cytoplasm)
   Genes: HMPREF9712_RS12380
   MetaNetX MNXR81549

Subsystem: CoA synthesis